Cardiolipin Biosynthesis CL(16:0/i-18:0/21:0/24:0) (SMP0283278)

Organism: Mus musculus
Category: Metabolite Pathway / Metabolic

Summary
Cardiolipin (CL) is an important component of the inner mitochondrial membrane where it constitutes about 20% of the total lipid composition. It is essential for the optimal function of numerous enzymes that are involved in mitochondrial energy metabolism (Wikipedia). Cardiolipin biosynthesis occurs mainly in the mitochondria, but there also exists an alternative synthesis route for CDP-diacylglycerol that takes place in the endoplasmic reticulum. This second route may supplement this pathway. All membrane-localized enzymes are coloured dark green in the image. First, dihydroxyacetone phosphate (or glycerone phosphate) from glycolysis is used by the cytosolic enzyme glycerol-3-phosphate dehydrogenase [NAD(+)] to synthesize sn-glycerol 3-phosphate. Second, the mitochondrial outer membrane enzyme glycerol-3-phosphate acyltransferase esterifies an acyl-group to the sn-1 position of sn-glycerol 3-phosphate to form 1-acyl-sn-glycerol 3-phosphate (lysophosphatidic acid or LPA). Third, the enzyme 1-acyl-sn-glycerol-3-phosphate acyltransferase converts LPA into phosphatidic acid (PA or 1,2-diacyl-sn-glycerol 3-phosphate) by esterifying an acyl-group to the sn-2 position of the glycerol backbone. PA is then transferred to the inner mitochondrial membrane to continue cardiolipin synthesis. Fourth, magnesium-dependent phosphatidate cytidylyltransferase catalyzes the conversion of PA into CDP-diacylglycerol. Fifth, CDP-diacylglycerol--glycerol-3-phosphate 3-phosphatidyltransferase synthesizes phosphatidylglycerophosphate (PGP). Sixth, phosphatidylglycerophosphatase and protein-tyrosine phosphatase dephosphorylates PGP to form phosphatidylglycerol (PG). Last, cardiolipin synthase catalyzes the synthesis of cardiolipin by transferring a phosphatidyl group from a second CDP-diacylglycerol to PG. It requires a divalent metal cation cofactor.

References
PMID 3027100, PMID 3755721, PMID 3015943, PMID 1721057, PMID 16682971, PMID 16141072